# Aminoacyl-tRNA biosynthesis - Streptomyces sp. SCPE 10
KEGG pathway stsc00970
Organism: Streptomyces sp. SCPE 10
Derived from the reference map by orthology, which does not show that the pathway is active here.
Only part of this genome's gene assignments is listed here.
Class: Genetic Information Processing > Translation

## Reactions
L-Asparaginyl-tRNA(Asn) => L-Aspartyl-tRNA(Asn). L-Asparaginyl-tRNA(Asn) + L-Glutamate + Orthophosphate + ADP <=> L-Aspartyl-tRNA(Asn) + L-Glutamine + ATP + H2O (R04212, EC 6.3.5.6). Catalysed by aspartyl-tRNA(Asn)/glutamyl-tRNA(Gln) amidotransferase subunit B: gatB (ACSP97_24865).
Glutaminyl-tRNA => L-Glutamyl-tRNA(Gln). Glutaminyl-tRNA + L-Glutamate + Orthophosphate + ADP <=> L-Glutamyl-tRNA(Gln) + L-Glutamine + ATP + H2O (R03905, EC 6.3.5.7). Catalysed by aspartyl-tRNA(Asn)/glutamyl-tRNA(Gln) amidotransferase subunit B: gatB.
L-Lysine => L-Lysyl-tRNA. ATP + L-Lysine + tRNA(Lys) <=> AMP + Diphosphate + L-Lysyl-tRNA (R03658, EC 6.1.1.6). Catalysed by lysyl-tRNA synthetase, class I: lysS (ACSP97_20450).
L-Glutamate => L-Glutamyl-tRNA(Glu). tRNA(Glu) + L-Glutamate + ATP <=> L-Glutamyl-tRNA(Glu) + Diphosphate + AMP (R05578, EC 6.1.1.17). Catalysed by glutamyl-tRNA synthetase: gltX (ACSP97_25135).
